# Protein export - Enterococcus faecium T110
KEGG pathway eft03060
Organism: Enterococcus faecium T110 (Prokaryotes > Bacteria > Bacilli > Enterococcus)
Genes are placed on KEGG's reference pathway by orthology. The organism may not use every step.
Class: Genetic Information Processing > Folding, sorting and degradation

## Genes
- M395_00390: preprotein translocase subunit SecY [K03076]
- M395_11415: preprotein translocase subunit SecE [K03073]
- M395_03850: preprotein translocase subunit SecG [K03075]
- M395_01120: preprotein translocase subunit YajC [K03210]
- M395_13125: membrane protein [K03217]
- M395_04455: cytochrome oxidase biogenesis protein OxaA [K03217]
- M395_04000: preprotein translocase subunit SecA [K03070; EC 7.4.2.8]
- M395_04665: signal recognition particle [K03106; EC 3.6.5.4]
- M395_00540: cell division protein FtsY [K03110]
- M395_07155: peptidase S24 [K03100; EC 3.4.21.89]
- M395_10795: signal peptidase [K03100; EC 3.4.21.89]
- M395_08205: signal peptidase II [K03101; EC 3.4.23.36]
- M395_09900: signal peptidase [K13280; EC 3.4.21.89]
